Pentose phosphate pathway in Escherichia coli MS 115 1
Subsystem of AGORA2 Escherichia coli MS 115 1, a genome-scale metabolic model of Escherichia coli MS 115 1, version 2.01. It holds 29 reactions and 37 genes.

- 5-Dehydro-D-gluconate + H+ + NADPH ⇌ D-gluconate + NADP+ in the cytosol. 5-dehydro-D-gluconate reductase (EC 1.1.1.69), no gene assigned.
- ATP + D-gluconate → 6-Phospho-D-gluconate + ADP + H+ in the cytosol. gluconokinase (EC 2.7.1.12), encoded by (HMPREF9540_RS17645 or WP_000108330.1) or (HMPREF9540_RS17645 or WP_000108330.1).
- 6-Phospho-D-gluconate → 2-Dehydro-3-deoxy-D-gluconate 6-phosphate + H2O in the cytosol. 6-phosphogluconate dehydratase (EC 4.2.1.12), encoded by 749537.3.1327_2.peg.
- 2-Dehydro-3-deoxy-D-gluconate 6-phosphate → Glyceraldehyde 3-phosphate + Pyruvate in the cytosol. 2-dehydro-3-deoxy-phosphogluconate aldolase (EC 4.1.2.14), no gene assigned.
- 2-deoxy-D-ribose 5-phosphate(2-) ⇌ Acetaldehyde + Glyceraldehyde 3-phosphate in the cytosol. 2-Deoxy-D-ribose-5-phosphate acetaldehyde-lyase (EC 4.1.2.4), encoded by HMPREF9540_RS14010.
- Glyceraldehyde 3-phosphate + Sedoheptulose 7-phosphate ⇌ D-Erythrose 4-phosphate + D-Fructose 6-phosphate in the cytosol. Transaldolase (EC 2.2.1.2), encoded by 749537.3.3096_41.peg or 749537.3.4760_41.peg.
- Sedoheptulose 1,7-bisphosphate ⇌ Dihydroxyacetone phosphate + D-Erythrose 4-phosphate in the cytosol. Sedoheptulose 1,7-bisphosphate D-glyceraldehyde-3-phosphate-lyase (EC 4.1.2.13), encoded by (HMPREF9540_RS01080 or HMPREF9540_RS25795) or HMPREF9540_RS18300 or WP_000440775.1.
- D-Erythrose 4-phosphate + D-xylulose 5-phosphate(2-) ⇌ D-Fructose 6-phosphate + Glyceraldehyde 3-phosphate in the cytosol. Transketolase (EC 2.2.1.1), encoded by 749537.3.4655_42.peg or 749537.3.4761_42.peg.
- H+ + Thiamine diphosphate + D-xylulose 5-phosphate(2-) ⇌ alpha,beta-Dihydroxyethyl-ThDP + Glyceraldehyde 3-phosphate in the cytosol. D-xylulose-5-phosphate:thiamin diphosphate glycolaldehydetransferase, encoded by WP_000006815.1.
- alpha-D-Ribose 5-phosphate + D-xylulose 5-phosphate(2-) ⇌ Glyceraldehyde 3-phosphate + Sedoheptulose 7-phosphate in the cytosol. Transketolase (EC 2.2.1.1), encoded by 749537.3.4655_42.peg or 749537.3.4761_42.peg.
- ATP + Sedoheptulose 7-phosphate → ADP + H+ + Sedoheptulose 1,7-bisphosphate in the cytosol. ATPSedoheptulose 7-phosphate 1-phosphotransferase (EC 2.7.1.11), encoded by HMPREF9540_RS09965.
- 6-Phospho-D-gluconate + NADP+ → CO2 + NADPH + D-ribulose 5-phosphate(2-) in the cytosol. Phosphogluconate Dehydrogenase (EC 1.1.1.351, 1.1.1.44), encoded by 749537.3.3747_18.peg.
- D-ribulose 5-phosphate(2-) ⇌ D-xylulose 5-phosphate(2-) in the cytosol. Ribulose 5-Phosphate 3-Epimerase (EC 5.1.3.1), encoded by WP_000816280.1 or HMPREF9540_RS09055.
- alpha-D-Ribose 5-phosphate ⇌ D-ribulose 5-phosphate(2-) in the cytosol. Ribose-5-Phosphate Isomerase (EC 5.3.1.6), encoded by 749537.3.626_40.peg.
- ATP + 2-deoxy-D-ribose → 2-deoxy-D-ribose 5-phosphate(2-) + ADP + H+ in the cytosol. Deoxyribokinase (EC 2.7.1.15), encoded by WP_001300603.1 or HMPREF9540_RS21040 or WP_000621656.1.
- 2-Deoxy-D-ribose 1-phosphate ⇌ 2-deoxy-D-ribose 5-phosphate(2-) in the cytosol. 2-Deoxy-D-Ribose 1-Phosphate 1, 5-Phosphomutase Ec:5.4.2.7, encoded by (WP_000816471.1 or WP_000090611.1 or HMPREF9540_RS14020) or HMPREF9540_RS02870.
- D-Glucose 6-phosphate + NADP+ → 6-phospho-D-glucono-1,5-lactone + H+ + NADPH in the cytosol. glucose 6-phosphate dehydrogenase, encoded by HMPREF9540_RS16255 or WP_000301727.1.
- 6-phospho-D-glucono-1,5-lactone + H2O → 6-Phospho-D-gluconate + H+ in the cytosol. 6-Phosphogluconolactonase (EC 3.1.1.31), encoded by 749537.3.3457_32.peg.
- D-glucose [periplasm] + H2O [periplasm] + Ubiquinone-8 [cytosol] → D-gluconate [periplasm] + H+ [periplasm] + Ubiquinol-8 [cytosol]. Glucose dehydrogenase (ubiquinone-8 as acceptor), periplasmatic, no gene assigned.
- beta D-glucose + Menaquinone 8 ⇌ Gluconolactone + Menaquinol 8 in the cytosol. beta-D-Glucose:quinone 1-oxoreductase (menaquinone), encoded by 749537.3.3223_17.peg.
- beta D-glucose + Ubiquinone-8 → Gluconolactone + Ubiquinol-8 in the cytosol. beta-D-Glucose:quinone 1-oxoreductase (ubiquinone), irreversible, encoded by 749537.3.3223_17.peg.
- Sedoheptulose + ATP ⇌ Sedoheptulose 1-phosphate + ADP + H+ in the cytosol. ATP:Sedoheptulose 1-Phosphotransferase (EC 2.7.1.3), encoded by HMPREF9540_RS15195.
- 5-Dehydro-D-gluconate + H+ + NADH ⇌ L-Idonate + NAD+ in the cytosol. L-idonate 5-dehydrogenase (EC 1.1.1.264), no gene assigned.
- alpha-D-Ribose 1-phosphate ⇌ alpha-D-Ribose 5-phosphate in the cytosol. Phosphopentomutase (EC 5.4.2.-, 5.4.2.2, 5.4.2.7), encoded by (HMPREF9540_RS14020 or WP_000090611.1 or WP_000816471.1) or (WP_000775785.1 or HMPREF9540_RS20765) or HMPREF9540_RS02870.
- ATP + alpha-D-Ribose 5-phosphate ⇌ AMP + H+ + 5-Phospho-alpha-D-ribose 1-diphosphate in the cytosol. Phosphoribosylpyrophosphate Synthetase (EC 2.7.6.1), encoded by HMPREF9540_RS04600 or WP_001298109.1.
- ATP + D-ribose → ADP + H+ + alpha-D-Ribose 5-phosphate in the cytosol. Ribokinase (EC 2.7.1.15), encoded by WP_001300603.1 or HMPREF9540_RS21040 or WP_000621656.1.
- ATP + D-ribulose → ADP + H+ + D-ribulose 5-phosphate(2-) in the cytosol. D-Ribulokinase (EC 2.7.1.47), encoded by WP_000951791.1 or HMPREF9540_RS07915.
- ATP + L-Ribulose → ADP + H+ + L-Ribulose 5-phosphate in the cytosol. L-ribulokinase (L-ribulose) (EC 2.7.1.16), encoded by HMPREF9540_RS07915 or WP_000951791.1.
- ATP + D-xylulose → ADP + H+ + D-xylulose 5-phosphate(2-) in the cytosol. Xylulokinase (EC 2.7.1.17), encoded by HMPREF9540_RS04405.

Genes: WP_001300603.1, HMPREF9540_RS21040, WP_000621656.1, HMPREF9540_RS14010, 749537.3.1327_2.peg, HMPREF9540_RS01080, HMPREF9540_RS25795, HMPREF9540_RS18300, WP_000440775.1, HMPREF9540_RS16255, WP_000301727.1, 749537.3.3747_18.peg, HMPREF9540_RS17645, WP_000108330.1, 749537.3.3223_17.peg, HMPREF9540_RS15195, HMPREF9540_RS09965, 749537.3.3457_32.peg, HMPREF9540_RS14020, WP_000090611.1, WP_000816471.1, WP_000775785.1, HMPREF9540_RS20765, HMPREF9540_RS02870, HMPREF9540_RS04600, WP_001298109.1, WP_000951791.1, HMPREF9540_RS07915, WP_000816280.1, HMPREF9540_RS09055, 749537.3.626_40.peg, 749537.3.3096_41.peg, 749537.3.4760_41.peg, WP_000006815.1, 749537.3.4655_42.peg, 749537.3.4761_42.peg, HMPREF9540_RS04405